One subsystem of E. coli iJR904 (bioasp/meneco-pp), a genome-scale metabolic model of an organism or community that the file does not name: 4 reactions.
The model file names no subsystems; reactions are grouped by the subsystem or pathway that their identifiers have in BiGG, VMH, KEGG or MetaCyc, so a group may be only a fragment of its pathway.

- ATP C10H12N5O13P3 + glu-L + Ammonium => ADP C10H12N5O10P2 + H+ + Phosphate + gln-L in the cytosol. Glutamine synthetase (EC 6.3.1.2), no gene assigned.
- gln-L + H2O => glu-L + Ammonium in the cytosol. Glutaminase (EC 1.4.1.13, 1.4.7.1, 3.5.1.2), no gene assigned.
- glu-L + H2O + Nicotinamide adenine dinucleotide phosphate <=> H+ + 2-Oxoglutarate + Nicotinamide adenine dinucleotide phosphate - reduced + Ammonium in the cytosol. Glutamate dehydrogenase (NADP) (EC 1.4.1.13, 1.4.1.3, 1.4.1.4), no gene assigned.
- 2-Oxoglutarate + gln-L + H+ + Nicotinamide adenine dinucleotide phosphate - reduced => Nicotinamide adenine dinucleotide phosphate + 2 glu-L in the cytosol. Glutamate synthase (NADPH) (EC 1.4.1.13), no gene assigned.

Subsystem: Glutamate metabolism